1717.498 (emmamglass/PATHGENN): Tryptophan metabolism
Organism: Corynebacterium diphtheriae
10 reactions and 7 genes.
The model file names no subsystems; reactions are grouped by the subsystem or pathway that their identifiers have in BiGG, VMH, KEGG or MetaCyc, so a group may be only a fragment of its pathway.
Gene identifiers with a prefix, such as cee:CENDO_11020, appear to be sequence matches in KEGG and can belong to other species.

- 2-Amino-3-carboxymuconate semialdehyde + H+ → CO2 + 2-Aminomuconate semialdehyde in the cytosol. 2-Amino-3-carboxymuconate semialdehyde carboxy-lyase (EC 4.1.1.45), encoded by cee:CENDO_11020.
- 2 3-Hydroxyanthranilate + 4 O2 → 2 O2- + Cinnavalininate + 2 H2O2 + 2 H+ in the cytosol. Hydorogen-peroxide:hydrogen-peroxide oxidoreductase (EC 1.11.1.21, 1.11.1.6), encoded by cdw:CDPW8_0295.
- NAD + CoA + 2-Oxoadipate ⇌ Glutaryl-CoA + NADH + CO2 in the cytosol. 2-Oxoadipate Dehydrogenase Complex (EC 1.2.4.2, 1.8.1.4, 2.3.1.61), encoded by cdi:DIP1002.
- o-Aminomuconate + H2O → 4-Oxalocrotonate + NH3 in the cytosol. 2-Aminomuconate Aminohydrolase (EC 3.5.99.5), encoded by sufl:FIL70_14010.
- 5-Hydroxy-N-formylkynurenine + H2O ⇌ 5-Hydroxykynurenine + Formate + H+ in the cytosol. Aryl-formylamine amidohydrolase (EC 3.5.1.9), encoded by htq:FRZ44_18740.
- N-Formylkynurenine + H2O ⇌ L-Kynurenine + Formate + H+ in the cytosol. Arylformamidase (EC 3.5.1.9), encoded by htq:FRZ44_18740.
- Formylanthranilate + H2O ⇌ Formate + H+ + Anthranilate in the cytosol. N-Formylanthranilate amidohydrolase (EC 3.5.1.9), encoded by htq:FRZ44_18740.
- L-Kynurenine + H2O → L-Alanine + H+ + Anthranilate in the cytosol. L-Kynurenine hydrolase (EC 3.7.1.3), no gene assigned.
- Indole-3-acetamide + H2O → Indoleacetate + NH3 in the cytosol. Indole Acetamide Hydrolase (EC 3.5.1.4), encoded by cmd:B841_12100 or lagg:B0E33_10030.
- O2 + L-Tryptophan → N-Formylkynurenine in the cytosol. L-tryptophan:oxygen 2,3-oxidoreductase (decyclizing) (EC 1.13.11.11, 1.13.11.52), no gene assigned.

Genes: cee:CENDO_11020, cdw:CDPW8_0295, cdi:DIP1002, sufl:FIL70_14010, htq:FRZ44_18740, cmd:B841_12100, lagg:B0E33_10030